One subsystem of 523796.83 (emmamglass/PATHGENN), a genome-scale metabolic model of Staphylococcus aureus subsp. aureus ST398: 12 reactions and 16 genes.
The model file names no subsystems; reactions are grouped by the subsystem or pathway that their identifiers have in BiGG, VMH, KEGG or MetaCyc, so a group may be only a fragment of its pathway.
Identifiers like rsa:RSal33209_0845 are KEGG genes, often of other species, which seem to stand in for this genome's matching genes.

reaction | equation | compartment | EC | gene rule | PMID
Hydorogen-peroxide:hydrogen-peroxide oxidoreductase | 2 3-Hydroxyanthranilate + 4 O2 → 2 O2- + Cinnavalininate + 2 H2O2 + 2 H+ | cytosol | 1.11.1.21, 1.11.1.6 | rsa:RSal33209_0845 or sud:ST398NM01_1336 | -
2-Oxoadipate Dehydrogenase Complex | 2-Oxoadipate + NAD + CoA ⇌ Glutaryl-CoA + NADH + CO2 | cytosol | 1.2.4.2, 1.8.1.4, 2.3.1.61 | sas:SAS1356 | -
Arylformamidase | N-Formylkynurenine + H2O ⇌ L-Kynurenine + Formate + H+ | cytosol | 3.5.1.9 | smu:SMU_1172c or sply:Q5A_016075 | -
Aryl-formylamine amidohydrolase | 5-Hydroxy-N-formylkynurenine + H2O ⇌ 5-Hydroxykynurenine + Formate + H+ | cytosol | 3.5.1.9 | smu:SMU_1172c or sply:Q5A_016075 | -
N-Formylanthranilate amidohydrolase | Formylanthranilate + H2O ⇌ Formate + H+ + Anthranilate | cytosol | 3.5.1.9 | smu:SMU_1172c or sply:Q5A_016075 | -
2-Amino-3-carboxymuconate semialdehyde carboxy-lyase | 2-Amino-3-carboxymuconate semialdehyde + H+ → 2-Aminomuconate semialdehyde + CO2 | cytosol | 4.1.1.45 | stb:SGPB_0737 or rhz:RHPLAN_49880 | -
2-Aminomuconate Aminohydrolase | o-Aminomuconate + H2O → 4-Oxalocrotonate + NH3 | cytosol | 3.5.99.5 | mmai:sS8_3505 | -
5-Hydroxyindoleacetaldehyde:NAD+ oxidoreductase | 5-Hydroxyindoleacetaldehyde + H2O + NAD ⇌ 5-Hydroxyindoleacetate + NADH + 2 H+ | cytosol | 1.2.1.3 | sud:ST398NM01_0181 or sar:SAR2013 or sud:ST398NM01_2164 | -
Indole Acetamide Hydrolase | Indole-3-acetamide + H2O → NH3 + Indoleacetate | cytosol | 3.5.1.4 | sug:SAPIG2719 or lagg:B0E33_10030 or vei:Veis_0353 | -
Indole-3-acetaldehyde:NAD+ oxidoreductase | Indoleacetaldehyde + H2O + NAD ⇌ Indoleacetate + NADH + 2 H+ | cytosol | 1.2.1.3 | sud:ST398NM01_0181 or sar:SAR2013 or sud:ST398NM01_2164 | -
Acetyl-CoA:aralkylamine N-acetyltransferase | Serotonin + Acetyl-CoA → N-Acetylserotonin + CoA + H+ | cytosol | 2.3.1.87 | dto:TOL2_C19160 | -
Indolepyruvate Decarboxylase | Indolepyruvate + H+ ⇌ CO2 + Indoleacetaldehyde | cytosol | 4.1.1.43, 4.1.1.74 | schr:DWB92_02035 | -

Genes: rsa:RSal33209_0845, sud:ST398NM01_1336, sas:SAS1356, smu:SMU_1172c, sply:Q5A_016075, stb:SGPB_0737, rhz:RHPLAN_49880, mmai:sS8_3505, sud:ST398NM01_0181, sar:SAR2013, sud:ST398NM01_2164, sug:SAPIG2719, lagg:B0E33_10030, vei:Veis_0353, dto:TOL2_C19160, schr:DWB92_02035

Subsystem: Tryptophan metabolism